Enterobacter-Hormaechei (paromita98/RECONSTRUCTION-OF-GENOME-SCALE-METABOLIC-MODEL): mono-trans, poly-cis decaprenyl phosphate biosynthesis
Organism: Enterobacter hormaechei
5 reactions and 1 gene.

- Isopentenyldiphosphate <=> DMAPP in the cytosol. Isopentenyl-diphosphate delta3-delta2-isomerase (EC 5.3.3.2), encoded by NZ_CP035385_1_3826138_3826665. KEGG R01123; MetaNetX MNXR100796.
- Isopentenyldiphosphate + DMAPP <=> PPi + H+ + Geranyldiphosphate in the cytosol. Dimethylallyl-diphosphate:isopentenyl-diphosphate (EC 2.5.1.1), no gene assigned. KEGG R01658; MetaNetX MNXR97512.
- H+ + Isopentenyldiphosphate + Geranyldiphosphate => PPi + (2Z,6E)-Farnesyl diphosphate in the cytosol. Z-farnesyl diphosphate synthase (EC 2.5.1.68), no gene assigned. KEGG R08528; MetaNetX MNXR112069.
- 7 Isopentenyldiphosphate + (2Z,6E)-Farnesyl diphosphate => 7 PPi + 9 H+ + (2Z,6Z,10Z,14Z,18Z,22Z,26Z,30Z,34E)-Decaprenyl diphosphate in the cytosol. (2Z,6E)-farnesyl-diphosphate:isopentenyl-diphosphate farnesylcistransferase (adding 7 isopentenyl units) (EC 2.5.1.86), no gene assigned.
- Isopentenyl phosphate <=> DMAP in the cytosol. Isopentenyl phosphate isomerase (EC 5.3.3.2), encoded by NZ_CP035385_1_3826138_3826665.